A KEGG organism pathway
Organism: Halomicrobium mukohataei JP60 (Prokaryotes > Archaea > Methanobacteriota > Halomicrobium)
Genes are placed on KEGG's reference pathway by orthology. The organism may not use every step.

Genes:
  E5139_01680: translation initiation factor IF-2 subunit alpha [K03237]
  E5139_09780: translation initiation factor IF-2 subunit beta [K03238]
  E5139_15180: translation initiation factor IF-2 subunit beta [K03238]
  E5139_06830: translation initiation factor IF-2 subunit gamma [K03242]
  E5139_15520: translation initiation factor eIF-2B [K03680]
  E5139_01635: tRNA-Met [K14230]
  E5139_05945: tRNA-Met [K14230]
  dnaK (E5139_01505): molecular chaperone DnaK [K04043]
  grpE (E5139_16085): nucleotide exchange factor GrpE [K04043]
  E5139_03245: thermosome subunit [K04077; EC 5.6.1.7]
  E5139_06675: thermosome subunit [K04077; EC 5.6.1.7]
  E5139_08020: thermosome subunit [K04077; EC 5.6.1.7]
  E5139_16340: hypothetical protein [K04077; EC 5.6.1.7]

Name of this pathway: Integrated stress response (ISR) signaling pathway - Halomicrobium mukohataei JP60
KEGG pathway halz04156
Class: Cellular Processes > Cell growth and death
